Glucosinolate biosynthesis in Dactylococcopsis salina PCC 8305
Subsystem of Path2Models BMID000000142140, a genome-scale metabolic model of Dactylococcopsis salina PCC 8305. It holds 1 reaction and 1 gene.
The model assigns no subsystems; reactions are grouped by the KEGG pathway of their KEGG reaction, so a group may be only a fragment of its pathway. Arrows are two-way because the pipeline did not curate directions.

reaction | equation | compartment | EC | gene rule | PMID
L-Valine:2-oxoglutarate aminotransferase | 3-methyl-2-oxobutanoate + L-glutamate <=> L-valine zwitterion + 2-oxoglutarate | intracellular | 2.6.1.42, 2.6.1.6 | Dacsa_2221 | -